blankName (QuantitativeBiology/ai-hackathon-humangem): Pentose phosphate pathway
Organism: Homo sapiens
26 reactions and 27 genes.

reaction | equation | compartment | EC | gene rule | PMID
D-ribose-5-phosphate aldose-ketose-isomerase | ribose-5-phosphate <=> ribulose-5-phosphate | endoplasmic reticulum | 5.3.1.6 | RPIA | 14690456, 14988808, 15234337, 2843500
D-Ribose 1,5-phosphomutase | ribose-1-phosphate <=> ribose-5-phosphate | cytosol | 5.4.2.2, 5.4.2.7 | PGM2 | 14953458, 3023765, 5769188, 8050998
ATP:D-ribose-5-phosphate diphosphotransferase | ATP + ribose-5-phosphate => AMP + H+ + PRPP | cytosol | 2.7.6.1 | PRPS2 or PRPS1 or PRPS1L1 | 11101685, 7572345
ATP:D-ribose 5-phosphotransferase | ADP + H+ + ribose-5-phosphate <=> ATP + ribose | cytosol | 2.7.1.15 | RBKS | 13295274, 17618002
MAR04841 | H+ + NADH + ribose <=> NAD+ + ribitol | cytosol | 1.2.1.5 | ALDH3B1 or ALDH3A1 or ALDH3B2 or ALDH1A3 | 15234337
D-ribose-5-phosphate aldose-ketose-isomerase | ribose-5-phosphate <=> ribulose-5-phosphate | cytosol | 5.3.1.6 | RPIA | 14690456, 14988808, 15234337, 2843500
D-Ribulose-5-phosphate 3-epimerase | D-xylulose-5-phosphate <=> ribulose-5-phosphate | cytosol | 5.1.3.1 | RPE or RPEL1 | 15234337, 234468, 2843500
sedoheptulose-7-phosphate:D-glyceraldehyde-3-phosphate glycolaldehyde transferase | D-xylulose-5-phosphate + ribose-5-phosphate <=> D-glyceraldehyde 3-phosphate + sedoheptulose-7-phosphate | cytosol | 2.2.1.1 | TKTL1 or TKTL2 or TKT | 13385248, 2495942
2-deoxy-D-ribose-5-phosphate acetaldehyde-lyase (D-glyceraldehyde-3-phosphate-forming) | 2-deoxy-D-ribose-5-phosphate <=> acetaldehyde + D-glyceraldehyde 3-phosphate | cytosol | 4.1.2.4 | DERA | 4989681, 9226884
D-Fructose 6-phosphate:D-glyceraldehyde-3-phosphate glycolaldehyde transferase | D-xylulose-5-phosphate + erythrose-4-phosphate <=> fructose-6-phosphate + D-glyceraldehyde 3-phosphate | cytosol | 2.2.1.1 | TKTL1 or TKTL2 or TKT | 234468, 2495942, 2843500, 3089282, 5141430, 7115375, 7154948, 9924800
sedoheptulose-7-phosphate:D-glyceraldehyde-3-phosphate glyceronetransferase | D-glyceraldehyde 3-phosphate + sedoheptulose-7-phosphate <=> erythrose-4-phosphate + fructose-6-phosphate | cytosol | 2.2.1.2 | TALDO1 | 8549825
ATP:Sedoheptulose 7-phosphate 1-phosphotransferase | ATP + sedoheptulose-7-phosphate => ADP + H+ + sedoheptulose-1,7-bisphosphate | cytosol | 2.7.1.11 | PFKP or PFKL or PFKM | 4084320, 4272358
ATP:sedoheptulose 7-phosphate | ATP + sedoheptulose <=> ADP + H+ + sedoheptulose-7-phosphate | cytosol | 2.7.1.14 | SHPK | -
ATP:sedoheptulose 1-phosphotransferase | ATP + sedoheptulose <=> ADP + H+ + sedoheptulose-1-phosphate | cytosol | 2.7.1.3 | KHK | -
2-deoxy-D-ribose 1-phosphate 1,5-phosphomutase | 2-deoxy-D-ribose-1-phosphate <=> 2-deoxy-D-ribose-5-phosphate | cytosol | 5.4.2.7 | PGM2 | 3023765
ATP:2-deoxy-D-ribose 5-phosphotransferase | ATP + deoxyribose => 2-deoxy-D-ribose-5-phosphate + ADP + H+ | cytosol | 2.7.1.15 | RBKS | -
Glucose 6-Phosphate Dehydrogenase | glucose-6-phosphate + NADP+ => glucono-1,5-lactone-6-phosphate + H+ + NADPH | cytosol | 1.1.1.49 | G6PD | 13575411, 15774558, 16756494, 2753047, 4169027, 4382012
6-Phospho-D-glucono-1,5-lactone lactonohydrolase | glucono-1,5-lactone-6-phosphate + H2O => 6-phospho-D-gluconate + H+ | cytosol | 3.1.1.31 | PGLS | 3858849, 3932573, 6852020, 971315
Phosphogluconate dehydrogenase | 6-phospho-D-gluconate + NADP+ => CO2 + NADPH + ribulose-5-phosphate | cytosol | 1.1.1.44 | PGD | 12398160, 1504088, 15558954, 16756494, 2753047, 3943305, 6212636, 7194116, 7225115, 7623792, 4382012, 13575411
ATP:D-gluconate 6-phosphotransferase | 6-phospho-D-gluconate + ADP + H+ <=> ATP + D-gluconic acid | cytosol | 2.3.1.57 | IDNK | 10978316
L-Arabinitol 4-Dehydrogenase | NAD+ + D-Arabitol <=> H+ + L-xylulose + NADH | cytosol | 3.1.1.4 | - | 16435225
Hydrolysis of Glycylphenylalanine | H2O + Glycyl-Phenylalanine <=> glycine + phenylalanine | cytosol | - | - | -
D-glucose-6-phosphate:NADP+ 1-oxidoreductase | glucose-6-phosphate + NADP+ => glucono-1,5-lactone-6-phosphate + H+ + NADPH | endoplasmic reticulum | 1.1.1.49 | G6PD | 15774558, 16756494, 2753047, 4169027
6-Phospho-D-glucono-1,5-lactone lactonohydrolase | glucono-1,5-lactone-6-phosphate + H2O => 6-phospho-D-gluconate + H+ | endoplasmic reticulum | 3.1.1.31 | H6PD | 3858849, 3932573, 6852020, 971315
6-phospho-D-gluconate:NADP+ 2-oxidoreductase (decarboxylating) | 6-phospho-D-gluconate + NADP+ => CO2 + NADPH + ribulose-5-phosphate | endoplasmic reticulum | 1.1.1.44 | PGD | 12398160, 1504088, 15558954, 16756494, 2753047, 3943305, 6212636, 7194116, 7225115, 7623792
D-glucose-6-phosphate:NAD+ 1-oxidoreductase | glucono-1,5-lactone-6-phosphate + H+ + NADH <=> glucose-6-phosphate + NAD+ | endoplasmic reticulum | 3.1.1.31 | H6PD or PGLS | -